AGORA2 Helicobacter pylori HLJHP271: Pyrimidine catabolism
Organism: Helicobacter pylori HLJHP271
7 reactions and 6 genes.
Reactions are grouped by the subsystem they have in other AGORA2 strains.

1. ATP:2-deoxy-5-hydroxymethylcytidine-5-diphosphate phosphotransferase (2DOHMC5DPT)
   2-Deoxy-5-hydroxymethylcytidine-5-diphosphate + ATP <=> 2-Deoxy-5-hydroxymethylcytidine-5-triphosphate + ADP  (cytoplasm)
   Genes: ndk [WP_000813730.1]

2. Cytidine Deaminase (CYTD), EC 3.5.4.5
   Cytidine + H2O + H+ => Ammonium + Uridine  (cytoplasm)
   Genes: B443_RS0102135

3. Deoxycytidine Deaminase (DCYTD), EC 3.5.4.5
   Deoxycytidine + H2O + H+ => Deoxyuridine + Ammonium  (cytoplasm)
   Genes: B443_RS0102135

4. DUTP Diphosphatase (DUTPDP), EC 3.6.1.-, 3.6.1.23, 3.6.1.9
   dUTP + H2O => dUMP + H+ + Diphosphate  (cytoplasm)
   Genes: WP_017282341.1 or B443_RS0100680

5. 5-Nucleotidase (dUMP) (NTD1), EC 3.1.3.5, 3.1.3.89
   dUMP + H2O => Deoxyuridine + phosphate  (cytoplasm)
   Genes: B443_RS0100360

6. 5, 6-Dihydrouracil:NAD+ Oxidoreductase (r0236), EC 1.3.1.1
   5,6-dihydrouracil + NAD+ => H+ + NADH + uracil  (cytoplasm)
   Genes: WP_017282995.1

7. 5, 6-Dihydrothymine:NAD+ Oxidoreductase (r0330), EC 1.3.1.1
   H+ + NADH + Thymine => 5,6-dihydrothymine + NAD+  (cytoplasm)
   Genes: WP_017282995.1